One subsystem of 418136.12 (emmamglass/Bacterial_Pathogens_GENRE_Database), a genome-scale metabolic model of Francisella tularensis subsp. tularensis WY96-3418: 9 reactions and 6 genes.
The model file names no subsystems; reactions are grouped by the subsystem or pathway that their identifiers have in BiGG, VMH, KEGG or MetaCyc, so a group may be only a fragment of its pathway.
The model names genes by KEGG entries, such as sun:SUN_1164. These are probably homologs, not this organism's own genes.

1. Long-chain-fatty-acid:[acyl-carrier-protein] ligase (AMP-forming), EC 6.2.1.20
   Higher fatty acid + ATP + ACP <-> PPi + AMP + H+ + Acyl-[acyl-carrier protein]  (cytosol)
   Genes: sun:SUN_1164

2. primary_alcohol:NAD+ oxidoreductase, EC 1.1.1.1, 1.1.1.71
   1-Alcohol + NAD <-> RCHO + NADH + H+  (cytosol)
   Genes: ftm:FTM_0472

3. Aldehyde:NAD+ oxidoreductase, EC 1.2.1.3, 1.2.1.5
   H2O + NAD + RCHO <-> Fatty acid + NADH + 2 H+  (cytosol)
   Genes: ftw:FTW_0988

4. Butanoyl-CoA:oxygen 2-oxidoreductase, EC 1.3.3.6, 1.3.8.1, 1.3.99.-
   Butyryl-CoA + FAD <-> Crotonyl-CoA + FADH2  (cytosol)
   Genes: ftw:FTW_0402

5. Probable Enoyl-Coa Hydratase/Isomerase, EC 4.2.1.-, 4.2.1.17, 4.2.1.55
   Crotonyl-CoA + H2O <-> (S)-3-Hydroxybutyryl-CoA  (cytosol)
   Genes: dex:HWD60_13890

6. Long-Chain-3-Hydroxyacyl-Coa Dehydrogenase, EC 1.1.1.211, 1.1.1.35
   NAD + (S)-3-Hydroxybutyryl-CoA <-> Acetoacetyl-CoA + NADH + H+  (cytosol)
   Genes: ftw:FTW_0401

7. Lauroyl-CoA:(acceptor) 2,3-oxidoreductase, EC 1.3.3.6, 1.3.99.-, 1.3.99.13
   FADH2 + (2E)-Dodecenoyl-CoA -> Lauroyl-CoA + FAD  (cytosol)
   Genes: ftw:FTW_0402

8. Octanoyl-CoA:oxygen 2-oxidoreductase, EC 1.3.3.6, 1.3.99.-, 1.3.99.13
   FADH2 + (2E)-Octenoyl-CoA -> Octanoyl-CoA + FAD  (cytosol)
   Genes: ftw:FTW_0402

9. Decanoyl-CoA:(acceptor) 2,3-oxidoreductase, EC 1.3.3.6, 1.3.99.-, 1.3.99.13
   FADH2 + (2E)-Decenoyl-CoA -> Decanoyl-CoA + FAD  (cytosol)
   Genes: ftw:FTW_0402

Subsystem: Fatty Acid Degradation